One subsystem of AGORA2 Lactobacillus delbrueckii ZN7a 9, a genome-scale metabolic model of Lactobacillus delbrueckii ZN7a 9, version 2.01: 69 reactions and 24 genes.
Reactions are grouped by the subsystem they have in other AGORA2 strains.

1. CDP-glycerol polyglycerophosphate glycerophosphotransferase
   N-Acetyl-beta-D-mannosaminyl-1,4-N-acetyl-D- glucosaminyldiphosphoundecaprenol + 45 CDPglycerol <-> 45 CMP + 45 H+ + Prenol-45n teichoic acid  (cytoplasm)
   Genes: unknown gene and B506_RS02830

2. D-alanine-polyphosphoribitol ligase
   45 D-alanine + 45 ATP + Prenol-45n teichoic acid -> 45 AMP + 45 H2O + 45 Diphosphate + Prenol-45n teichoic acid-alanine substituted  (cytoplasm)
   Genes: B506_RS03400 and B506_RS06445 and B506_RS06440 and B506_RS03395

3. Teichoic acid D-alanine substituted export
   Peptidoglycan polymer (n-1 subunits) + Prenol-45n teichoic acid-alanine substituted <-> glycerol teichoic acid (n=45), linked, D-ala substituted + Undecaprenyl phosphate  (cytoplasm)

4. UDP-N-acetylglucosamine:undecaprenylphosphate N-acetylglucosamine -1-phosphate transferase, EC 2.7.8.33
   UDP-N-acetyl-alpha-D-glucosamine(2-) + Undecaprenyl phosphate -> UMP + Undecaprenyl diphospho N-acetyl-glucosamine  (cytoplasm)
   Genes: B506_RS01145

5. Minor teichoic acid synthesis (n=30)
   H2O + 30 UDP-N-acetyl-D-galactosamine(2-) + 30 UDPglucose <-> minor teichoic acid (acetylgalactosamine glucose phosphate, n=30) + 30 UDP + 30 UMP  (cytoplasm)

6. phospho-N-acetylmuramoyl-pentapeptide-transferase (gamma-glutamate), EC 2.7.8.13
   UDP-N-acetylmuramoyl-L-alanyl-gamma-D-glutamyl-L-lysyl-D-alanyl-D-alanine + Undecaprenyl phosphate -> Undecaprenyl-diphospho-N-acetylmuramoyl-L-alanyl-gamma-D-glutamyl-L-lysyl-D-alanyl-D-alanine + UMP  (cytoplasm)
   Genes: B506_RS04875

7. UDP-N-acetylglucosamine-N-acetylmuramyl-(pentapeptide)pyrophosphoryl-undecaprenol N-acetylglucosamine transferase, EC 2.4.1.227
   Undecaprenyl-diphospho-N-acetylmuramoyl-L-alanyl-gamma-D-glutamyl-L-lysyl-D-alanyl-D-alanine + UDP-N-acetyl-alpha-D-glucosamine(2-) -> H+ + Undecaprenyl-diphospho-N-acetylmuramoyl-(N-acetylglucosamine)-L-alanyl-gamma-D-glutamyl-L-lysyl-D-alanyl-D-alanine + UDP  (cytoplasm)
   Genes: B506_RS04865

8. glutamine synthetase (uaaGgla), EC 6.3.1.2
   ATP + Ammonium + Undecaprenyl-diphospho-N-acetylmuramoyl-(N-acetylglucosamine)-L-alanyl-gamma-D-glutamyl-L-lysyl-D-alanyl-D-alanine -> ADP + H+ + phosphate + Undecaprenyl-diphospho-N-acetylmuramoyl-(N-acetylglucosamine)-L-alanyl-D-isoglutaminyl-L-lysyl-D-alanyl-D-alanine  (cytoplasm)
   Genes: B506_RS05295

9. phospho-N-acetylmuramoyl-pentapeptide-transferase (meso-2,6-diaminopimelate), EC 2.7.8.13
   Undecaprenyl phosphate + UDP-N-acetylmuramoyl-L-alanyl-D-glutamyl-meso-2,6-diaminopimeloyl-D-alanyl-D-alanine -> Undecaprenyl-diphospho-N-acetylmuramoyl-L-alanyl-D-glutamyl-meso-2,6-diaminopimeloyl-D-alanyl-D-alanine + UMP  (cytoplasm)
   Genes: B506_RS04875

10. UDP-N-acetylglucosamine-N-acetylmuramyl-(pentapeptide)pyrophosphoryl-undecaprenol N-acetylglucosamine transferase, EC 2.4.1.227
   UDP-N-acetyl-alpha-D-glucosamine(2-) + Undecaprenyl-diphospho-N-acetylmuramoyl-L-alanyl-D-glutamyl-meso-2,6-diaminopimeloyl-D-alanyl-D-alanine -> H+ + Undecaprenyl-diphospho-N-acetylmuramoyl-(N-acetylglucosamine)-L-ala-D-glu-meso-2,6-diaminopimeloyl-D-ala-D-ala + UDP  (cytoplasm)
   Genes: B506_RS04865

11. glutamine synthetase (uaagmda), EC 6.3.1.2
   ATP + Ammonium + Undecaprenyl-diphospho-N-acetylmuramoyl-(N-acetylglucosamine)-L-ala-D-glu-meso-2,6-diaminopimeloyl-D-ala-D-ala -> ADP + H+ + phosphate + Undecaprenyl-diphospho-N-acetylmuramoyl-(N-acetylglucosamine)-L-alanyl-D-glutaminyl-meso-2,6-diaminopimeloyl-D-alanyl-D-alanine  (cytoplasm)
   Genes: B506_RS05295

12. Peptidoglycan subunit synthesis
   Peptidoglycan polymer (n-1 subunits) + H+ + Undecaprenyl-diphospho-N-acetylmuramoyl-(N-acetylglucosamine)-L-ala-D-glu-meso-2,6-diaminopimeloyl-D-ala-D-ala -> Peptidoglycan polymer (n subunits) + CO2 + Undecaprenyl diphosphate  (cytoplasm)
   Genes: B506_RS00955 or B506_RS06870

13. undecaprenyl-diphosphatase, EC 3.6.1.27
   H2O + Undecaprenyl diphosphate -> H+ + phosphate + Undecaprenyl phosphate  (cytoplasm)
   Genes: B506_RS01215 or B506_RS06980

14. Teichoic acid glucose substituted export
   Peptidoglycan polymer (n-1 subunits) + Prenol-45n teichoic acid-glucose substituted <-> glycerol teichoic acid (n=45), linked, glucose substituted + Undecaprenyl phosphate  (cytoplasm)

15. Teichoic acid unsubstituted export
   Peptidoglycan polymer (n-1 subunits) + Prenol-45n teichoic acid <-> glycerol teichoic acid (n=45), linked, unsubstituted + Undecaprenyl phosphate  (cytoplasm)

16. Polyglycerol-phosphate alpha-glucosyltransferase
   Prenol-45n teichoic acid + 45 UDPglucose <-> 45 H+ + Prenol-45n teichoic acid-glucose substituted + 45 UDP  (cytoplasm)
   Genes: B506_RS02815 or B506_RS07835

17. glucosamine-1-phosphate N-acetyltransferase, EC 2.3.1.157
   Acetyl-CoA + D-Glucosamine 1-phosphate -> N-Acetyl-D-glucosamine 1-phosphate + CoA + H+  (cytoplasm)
   Genes: 1217420.3.833_5_4.peg

18. glutamine synthetase (uaaAgld), EC 6.3.1.2
   ATP + Ammonium + Undecaprenyl-diphospho-N-acetylmuramoyl-(N-acetylglucosamine)-L-alanyl-D-glutamyl-L-lysyl-D-alanyl-D-alanine -> ADP + H+ + phosphate + Undecaprenyl-diphospho-N-acetylmuramoyl-(N-acetylglucosamine)-L-alanyl-D-glutaminyl-L-lysyl-D-alanyl-D-alanine  (cytoplasm)
   Genes: B506_RS05295

19. Hexadecanoyl(palmitoyl)-glycerol-3-phosphate O-acyltransferase
   Glycerol 3-phosphate + fa6coa,Iso-C16:0 CoA Isohexadecanoyl-CoA <-> 1-hexadecanoyl-sn-glycerol 3-phosphate + CoA  (cytoplasm)
   Genes: B506_RS06650 and B506_RS03750

20. isoheptadecanoyl-UDP-glucosyltransferase (monoglucosyl)
   1,2-Diisoheptadecanoyl-sn-glycerol + UDPglucose <-> H+ + Monoglucosyl-1,2 diisoheptadecanoylglycerol + UDP  (cytoplasm)

21. isoheptadecanoyl-UDP-glucosyltransferase (diglucosyl)
   Monoglucosyl-1,2 diisoheptadecanoylglycerol + UDPglucose <-> Diglucosyl-1,2 diisoheptadecanoylglycerol + H+ + UDP  (cytoplasm)

22. isoheptadecanoyl-lipoteichoic acid synthesis (n=24), linked, unsubstituted, EC 2.7.8.12
   24 CDPglycerol + Diglucosyl-1,2 diisoheptadecanoylglycerol <-> 24 CMP + 24 H+ + Isoheptadecanoyllipoteichoic acid (n=24), linked, unsubstituted  (cytoplasm)
   Genes: B506_RS02830

23. Isoheptadecanoyl-lipoteichoic acid synthesis n=24 linked glucose substituted
   Isoheptadecanoyllipoteichoic acid (n=24), linked, unsubstituted + 24 UDPglucose <-> 24 H+ + Isoheptadecanoyllipoteichoic acid (n=24), linked, glucose substituted + 24 UDP  (cytoplasm)
   Genes: B506_RS07835 or B506_RS02815

24. Isoheptadecanoyl-lipoteichoic acid synthesis n=24 unlinked D-alanine substituted
   24 D-alanine + 24 ATP + Isoheptadecanoyllipoteichoic acid (n=24), linked, unsubstituted -> 24 AMP + 24 H2O + Isoheptadecanoyllipoteichoic acid (n=24), linked, D-alanine substituted + 24 Diphosphate  (cytoplasm)
   Genes: B506_RS06440

25. isoheptadecanoyl-lipoteichoic acid synthesis (n=24), linked, N-acetylglucosamine substituted, EC 2.7.8.-
   Isoheptadecanoyllipoteichoic acid (n=24), linked, unsubstituted + 24 UDP-N-acetyl-alpha-D-glucosamine(2-) <-> 24 H+ + Isoheptadecanoyllipoteichoic acid (n=24), linked, N-acetyl-D-glucosamine + 24 UDP  (cytoplasm)
   Genes: B506_RS01145

26. phosphoglucosamine mutase, EC 5.4.2.10
   D-Glucosamine 1-phosphate <-> D-Glucosamine 6-phosphate  (cytoplasm)
   Genes: 1217420.3.1464_3.peg

27. Stearoyl-glycerol-3-phosphate O-acyltransferase
   Glycerol 3-phosphate + Stearoyl-CoA (n-C18:0CoA) -> 1-octadecanoyl-sn-glycerol 3-phosphate + CoA  (cytoplasm)
   Genes: B506_RS06650 and B506_RS03750

28. Stearoyl-UDP-glucosyltransferase monoglucosyl
   1,2-Diacyl-sn-glycerol (dioctadecanoyl, n-C18:0) + UDPglucose -> H+ + Monoglucosyl-1,2 distearoylglycerol + UDP  (cytoplasm)

29. Stearoyl-UDP-glucosyltransferase diglucosyl
   Monoglucosyl-1,2 distearoylglycerol + UDPglucose -> Diglucosyl-1,2 distearoylglycerol + H+ + UDP  (cytoplasm)

30. stearoyl-lipoteichoic acid synthesis (n=24), linked, unsubstituted, EC 2.7.8.12
   24 CDPglycerol + Diglucosyl-1,2 distearoylglycerol <-> 24 CMP + 24 H+ + Stearoyllipoteichoic acid (n=24), linked, unsubstituted  (cytoplasm)
   Genes: B506_RS02830

31. Stearoyl-lipoteichoic acsd synthesis n=24 linked glucose substituted
   Stearoyllipoteichoic acid (n=24), linked, unsubstituted + 24 UDPglucose <-> 24 H+ + Stearoyllipoteichoic acid (n=24), linked, glucose substituted + 24 UDP  (cytoplasm)
   Genes: B506_RS02815 or B506_RS07835

32. Stearoyl-lipoteichoic acid synthesis n=24 unlinked D-alanine substituted
   24 D-alanine + 24 ATP + Stearoyllipoteichoic acid (n=24), linked, unsubstituted -> 24 AMP + 24 H2O + 24 Diphosphate + Stearoyllipoteichoic acid (n=24), linked, D-alanine substituted  (cytoplasm)
   Genes: B506_RS06440

33. stearoyl-lipoteichoic acid synthesis (n=24), linked, N-acetylglucosamine substituted, EC 2.7.8.-
   Stearoyllipoteichoic acid (n=24), linked, unsubstituted + 24 UDP-N-acetyl-alpha-D-glucosamine(2-) <-> 24 H+ + Stearoyllipoteichoic acid (n=24), linked, N-acetyl-D-glucosamine + 24 UDP  (cytoplasm)
   Genes: B506_RS01145

34. Tetradecanoyl-CoA(myristoyl)-glycerol-3-phosphate O-acyltransferase
   Glycerol 3-phosphate + Tetradecanoyl-CoA (n-C14:0CoA) <-> 1-tetradecanoyl-sn-glycerol 3-phosphate + CoA  (cytoplasm)
   Genes: B506_RS06650 and B506_RS03750

35. DTDP-4-Dehydrorhamnose 3, 5-Epimerase, EC 5.1.3.13
   dTDP-4-dehydro-6-deoxy-alpha-D-glucose(2-) -> dTDP-4-dehydro-6-deoxy-L-mannose(2-)  (cytoplasm)
   Genes: B506_RS08120

36. myristoyl-lipoteichoic acid synthesis (n=24), linked, unsubstituted, EC 2.7.8.12
   24 CDPglycerol + Diglucosyl-1,2 dimyristoylglycerol <-> 24 CMP + 24 H+ + Myristoyllipoteichoic acid (n=24), linked, unsubstituted  (cytoplasm)
   Genes: B506_RS02830

37. Myristoyl-lipoteichoic acid synthesis n=24 linked glucose substituted
   Myristoyllipoteichoic acid (n=24), linked, unsubstituted + 24 UDPglucose <-> 24 H+ + Myristoyllipoteichoic acid (n=24), linked, glucose substituted + 24 UDP  (cytoplasm)
   Genes: B506_RS07835 or B506_RS02815

38. Myristoyl-lipoteichoic acid synthesis n=24 unlinked D-alanine substituted
   24 D-alanine + 24 ATP + Myristoyllipoteichoic acid (n=24), linked, unsubstituted -> 24 AMP + 24 H2O + Myristoyllipoteichoic acid (n=24), linked, D-alanine substituted + 24 Diphosphate  (cytoplasm)
   Genes: B506_RS06440

39. myristoyl-lipoteichoic acid synthesis (n=24), linked, N-acetylglucosamine substituted, EC 2.7.8.-
   Myristoyllipoteichoic acid (n=24), linked, unsubstituted + 24 UDP-N-acetyl-alpha-D-glucosamine(2-) <-> 24 H+ + Myristoyllipoteichoic acid (n=24), linked, N-acetyl-D-glucosamine + 24 UDP  (cytoplasm)
   Genes: B506_RS01145

40. palmitoyl-lipoteichoic acid synthesis (n=24), linked, unsubstituted, EC 2.7.8.12
   24 CDPglycerol + Diglucosyl-1,2 dipalmitoylglycerol <-> 24 CMP + 24 H+ + Palmitoyllipoteichoic acid (n=24), linked, unsubstituted  (cytoplasm)
   Genes: B506_RS02830

41. Palmitoyl-lipoteichoic acid synthesis n=24 linked glucose substituted
   Palmitoyllipoteichoic acid (n=24), linked, unsubstituted + 24 UDPglucose <-> 24 H+ + Palmitoyllipoteichoic acid (n=24), linked, glucose substituted + 24 UDP  (cytoplasm)
   Genes: B506_RS07835 or B506_RS02815

42. Palmitoyl-lipoteichoic acid synthesis n=24 unlinked D-alanine substituted
   24 D-alanine + 24 ATP + Palmitoyllipoteichoic acid (n=24), linked, unsubstituted -> 24 AMP + 24 H2O + Palmitoyllipoteichoic acid (n=24), linked, D-alanine substituted + 24 Diphosphate  (cytoplasm)
   Genes: B506_RS06440

43. palmitoyl-lipoteichoic acid synthesis (n=24), linked, N-acetylglucosamine substituted, EC 2.7.8.-
   Palmitoyllipoteichoic acid (n=24), linked, unsubstituted + 24 UDP-N-acetyl-alpha-D-glucosamine(2-) <-> 24 H+ + Palmitoyllipoteichoic acid (n=24), linked, N-acetyl-D-glucosamine + 24 UDP  (cytoplasm)
   Genes: B506_RS01145

44. anteisopentadecanoyl-lipoteichoic acid synthesis (n=24), linked, unsubstituted, EC 2.7.8.12
   24 CDPglycerol + Diglucosyl-1,2 dianteisopentadecanoylglycerol <-> Anteisopentadecanoyllipoteichoic acid (n=24), linked, unsubstituted + 24 CMP + 24 H+  (cytoplasm)
   Genes: B506_RS02830

45. Anteisopentadecanoyl-lipoteichoic acid synthesis n=24 linked glucose substituted
   Anteisopentadecanoyllipoteichoic acid (n=24), linked, unsubstituted + 24 UDPglucose <-> Anteisopentadecanoyllipoteichoic acid (n=24), linked, glucose substituted + 24 H+ + 24 UDP  (cytoplasm)
   Genes: B506_RS02815 or B506_RS07835

46. Anteisopentadecanoyl-lipoteichoic acid synthesis n=24 unlinked D-alanine substituted
   Anteisopentadecanoyllipoteichoic acid (n=24), linked, unsubstituted + 24 D-alanine + 24 ATP -> Anteisopentadecanoyllipoteichoic acid (n=24), linked, D-alanine substituted + 24 AMP + 24 H2O + 24 Diphosphate  (cytoplasm)
   Genes: B506_RS06440

47. anteisopentadecanoyl-lipoteichoic acid synthesis (n=24), linked, N-acetylglucosamine substituted, EC 2.7.8.-
   Anteisopentadecanoyllipoteichoic acid (n=24), linked, unsubstituted + 24 UDP-N-acetyl-alpha-D-glucosamine(2-) <-> Anteisopentadecanoyllipoteichoic acid (n=24), linked, N-acetyl-D-glucosamine + 24 H+ + 24 UDP  (cytoplasm)
   Genes: B506_RS01145

48. anteisoheptadecanoyl-lipoteichoic acid synthesis (n=24), linked, unsubstituted, EC 2.7.8.12
   24 CDPglycerol + Diglucosyl-1,2 dianteisoheptadecanoylglycerol <-> Anteisoheptadecanoyllipoteichoic acid (n=24), linked, unsubstituted + 24 CMP + 24 H+  (cytoplasm)
   Genes: B506_RS02830

49. Anteisoheptadecanoyl-lipoteichoic acid synthesis n=24 linked glucose substituted
   Anteisoheptadecanoyllipoteichoic acid (n=24), linked, unsubstituted + 24 UDPglucose <-> Anteisoheptadecanoyllipoteichoic acid (n=24), linked, glucose substituted + 24 H+ + 24 UDP  (cytoplasm)
   Genes: B506_RS02815 or B506_RS07835

50. Anteisoheptadecanoyl-lipoteichoic acid synthesis n=24 unlinked D-alanine substituted
   Anteisoheptadecanoyllipoteichoic acid (n=24), linked, unsubstituted + 24 D-alanine + 24 ATP -> Anteisoheptadecanoyllipoteichoic acid (n=24), linked, D-alanine substituted + 24 AMP + 24 H2O + 24 Diphosphate  (cytoplasm)
   Genes: B506_RS06440

51. anteisoheptadecanoyl-lipoteichoic acid synthesis (n=24), linked, N-acetylglucosamine substituted, EC 2.7.8.-
   Anteisoheptadecanoyllipoteichoic acid (n=24), linked, unsubstituted + 24 UDP-N-acetyl-alpha-D-glucosamine(2-) <-> Anteisoheptadecanoyllipoteichoic acid (n=24), linked, N-acetyl-D-glucosamine + 24 H+ + 24 UDP  (cytoplasm)
   Genes: B506_RS01145

52. isotetradecanoyl-lipoteichoic acid synthesis (n=24), linked, unsubstituted, EC 2.7.8.12
   24 CDPglycerol + Diglucosyl-1,2 diisotetradecanoylglycerol <-> 24 CMP + 24 H+ + Isotetradecanoyllipoteichoic acid (n=24), linked, unsubstituted  (cytoplasm)
   Genes: B506_RS02830

53. Isotetradecanoyl-lipoteichoic acid synthesis n=24 linked glucose substituted
   Isotetradecanoyllipoteichoic acid (n=24), linked, unsubstituted + 24 UDPglucose <-> 24 H+ + Isotetradecanoyllipoteichoic acid (n=24), linked, glucose substituted + 24 UDP  (cytoplasm)
   Genes: B506_RS02815 or B506_RS07835

54. Isotetradecanoyl-lipoteichoic acid synthesis n=24 unlinked D-alanine substituted
   24 D-alanine + 24 ATP + Isotetradecanoyllipoteichoic acid (n=24), linked, unsubstituted -> 24 AMP + 24 H2O + Isotetradecanoyllipoteichoic acid (n=24), linked, D-alanine substituted + 24 Diphosphate  (cytoplasm)
   Genes: B506_RS06440

55. isotetradecanoyl-lipoteichoic acid synthesis (n=24), linked, N-acetylglucosamine substituted, EC 2.7.8.-
   Isotetradecanoyllipoteichoic acid (n=24), linked, unsubstituted + 24 UDP-N-acetyl-alpha-D-glucosamine(2-) <-> 24 H+ + Isotetradecanoyllipoteichoic acid (n=24), linked, N-acetyl-D-glucosamine + 24 UDP  (cytoplasm)
   Genes: B506_RS01145

56. isopentadecanoyl-lipoteichoic acid synthesis (n=24), linked, unsubstituted, EC 2.7.8.12
   24 CDPglycerol + Diglucosyl-1,2 diisopentadecanoylglycerol <-> 24 CMP + 24 H+ + Isopentadecanoyllipoteichoic acid (n=24), linked, unsubstituted  (cytoplasm)
   Genes: B506_RS02830

57. Isopentadecanoyl-lipoteichoic acid synthesis n=24 linked glucose substituted
   Isopentadecanoyllipoteichoic acid (n=24), linked, unsubstituted + 24 UDPglucose <-> 24 H+ + Isopentadecanoyllipoteichoic acid (n=24), linked, glucose substituted + 24 UDP  (cytoplasm)
   Genes: B506_RS02815 or B506_RS07835

58. Isopentadecanoyl-lipoteichoic acid synthesis n=24 unlinked D-alanine substituted
   24 D-alanine + 24 ATP + Isopentadecanoyllipoteichoic acid (n=24), linked, unsubstituted -> 24 AMP + 24 H2O + Isopentadecanoyllipoteichoic acid (n=24), linked, D-alanine substituted + 24 Diphosphate  (cytoplasm)
   Genes: B506_RS06440

59. isopentadecanoyl-lipoteichoic acid synthesis (n=24), linked, N-acetylglucosamine substituted, EC 2.7.8.-
   Isopentadecanoyllipoteichoic acid (n=24), linked, unsubstituted + 24 UDP-N-acetyl-alpha-D-glucosamine(2-) <-> 24 H+ + Isopentadecanoyllipoteichoic acid (n=24), linked, N-acetyl-D-glucosamine + 24 UDP  (cytoplasm)
   Genes: B506_RS01145

60. isohexadecanoyl-lipoteichoic acid synthesis (n=24), linked, unsubstituted, EC 2.7.8.12
   24 CDPglycerol + Diglucosyl-1,2 diisohexadecanoylglycerol <-> 24 CMP + 24 H+ + Isohexadecanoyllipoteichoic acid (n=24), linked, unsubstituted  (cytoplasm)
   Genes: B506_RS02830

61. Isohexadecanoyl-lipoteichoic acid synthesis n=24 linked glucose substituted
   Isohexadecanoyllipoteichoic acid (n=24), linked, unsubstituted + 24 UDPglucose <-> 24 H+ + Isohexadecanoyllipoteichoic acid (n=24), linked, glucose substituted + 24 UDP  (cytoplasm)
   Genes: B506_RS07835 or B506_RS02815

62. Isohexadecanoyl-lipoteichoic acid synthesis n=24 unlinked D-alanine substituted
   24 D-alanine + 24 ATP + Isohexadecanoyllipoteichoic acid (n=24), linked, unsubstituted -> 24 AMP + 24 H2O + Isohexadecanoyllipoteichoic acid (n=24), linked, D-alanine substituted + 24 Diphosphate  (cytoplasm)
   Genes: B506_RS06440

63. isohexadecanoyl-lipoteichoic acid synthesis (n=24), linked, N-acetylglucosamine substituted, EC 2.7.8.-
   Isohexadecanoyllipoteichoic acid (n=24), linked, unsubstituted + 24 UDP-N-acetyl-alpha-D-glucosamine(2-) <-> 24 H+ + Isohexadecanoyllipoteichoic acid (n=24), linked, N-acetyl-D-glucosamine + 24 UDP  (cytoplasm)
   Genes: B506_RS01145

64. UDP-N-acetylenolpyruvoylglucosamine reductase, EC 1.1.1.158
   H+ + NADPH + UDP-N-acetyl-3-O-(1-carboxyvinyl)-D-glucosamine -> NADP+ + UDP-N-acetylmuramate  (cytoplasm)
   Genes: B506_RS07350

65. UDP-N-acetylmuramoyl-L-alanine synthetase, EC 6.3.2.8
   L-alanine + ATP + UDP-N-acetylmuramate -> ADP + H+ + phosphate + UDP-N-acetylmuramoyl-L-alanine  (cytoplasm)
   Genes: B506_RS06955

66. UDP-N-acetylmuramoyl-L-alanyl-D-glutamate synthetase, EC 6.3.2.9
   ATP + D-Glutamate + UDP-N-acetylmuramoyl-L-alanine -> ADP + H+ + phosphate + UDP-N-acetylmuramoyl-L-alanyl-D-glutamate  (cytoplasm)
   Genes: B506_RS04870

67. UDP-N-acetylmuramoyl-L-alanyl-D-glutamyl-meso-2,6-diaminopimelate synthetase, EC 6.3.2.13
   meso-2,6-Diaminoheptanedioate + ATP + UDP-N-acetylmuramoyl-L-alanyl-D-glutamate -> ADP + H+ + phosphate + UDP-N-acetylmuramoyl-L-alanyl-D-gamma-glutamyl-meso-2,6-diaminopimelate  (cytoplasm)

68. UDP-N-acetylmuramoyl-L-alanyl-D-glutamyl-meso-2,6-diaminopimeloyl-D-alanyl-D-alanine synthetase, EC 6.3.2.15
   D-Alanyl-D-alanine + ATP + UDP-N-acetylmuramoyl-L-alanyl-D-gamma-glutamyl-meso-2,6-diaminopimelate -> ADP + H+ + phosphate + UDP-N-acetylmuramoyl-L-alanyl-D-glutamyl-meso-2,6-diaminopimeloyl-D-alanyl-D-alanine  (cytoplasm)

69. Undecaprenyl diphosphate synthase, EC 2.5.1.31
   Farnesyl diphosphate + 8 Isopentenyl diphosphate -> 8 Diphosphate + Undecaprenyl diphosphate  (cytoplasm)
   Genes: B506_RS00770

Genes: B506_RS01145, B506_RS03400, B506_RS06445, B506_RS06440, B506_RS03395, B506_RS02830, 1217420.3.833_5_4.peg, B506_RS05295, B506_RS06650, B506_RS03750, B506_RS04875, B506_RS00955, B506_RS06870, 1217420.3.1464_3.peg, B506_RS02815, B506_RS07835, B506_RS08120, B506_RS04865, B506_RS04870, B506_RS06955, B506_RS07350, B506_RS01215, B506_RS06980, B506_RS00770

Subsystem: Cell wall biosynthesis